Nucleotide Salvage Pathway in Corynebacterium jeikeium K411
Subsystem of EMBL GEMs Corynebacterium jeikeium K411, a genome-scale metabolic model of Corynebacterium jeikeium K411. It holds 64 reactions and 34 genes.
The model file names no subsystems; reactions are grouped by the subsystem or pathway that their identifiers have in BiGG, VMH, KEGG or MetaCyc, so a group may be only a fragment of its pathway.

1. Adenosine deaminase, EC 3.5.4.4
   Adenosine + H+ + H2O -> Inosine + Ammonium  (cytosol)
   Genes: WP_011274059.1

2. Inosine hydrolase, EC 3.2.2.8
   H2O + Inosine -> Hypoxanthine + D-Ribose  (cytosol)
   Genes: WP_041626268.1

3. Hypoxanthine phosphoribosyltransferase (Hypoxanthine), EC 2.4.2.8
   Hypoxanthine + 5-Phospho-alpha-D-ribose 1-diphosphate -> IMP + Diphosphate  (cytosol)
   Genes: hpt

4. Purine-nucleoside phosphorylase (Inosine), EC 2.4.2.15
   Inosine + Phosphate <-> Hypoxanthine + Alpha-D-Ribose 1-phosphate  (cytosol)
   Genes: WP_011274048.1

5. Purine-nucleoside phosphorylase (Deoxyinosine), EC 2.4.2.4
   Deoxyinosine + Phosphate <-> 2-Deoxy-D-ribose 1-phosphate + Hypoxanthine  (cytosol)
   Genes: WP_011274048.1

6. Purine-nucleoside phosphorylase (Deoxyadenosine), EC 2.4.2.1
   Deoxyadenosine + Phosphate <-> 2-Deoxy-D-ribose 1-phosphate + Adenine  (cytosol)
   Genes: WP_011274048.1

7. Purine-nucleoside phosphorylase (Deoxyguanosine), EC 2.4.2.4
   Deoxyguanosine + Phosphate <-> 2-Deoxy-D-ribose 1-phosphate + Guanine  (cytosol)
   Genes: WP_011274048.1

8. Purine-nucleoside phosphorylase (Guanosine), EC 2.4.2.15
   Guanosine + Phosphate <-> Guanine + Alpha-D-Ribose 1-phosphate  (cytosol)
   Genes: WP_011274048.1

9. Purine-nucleoside phosphorylase (Adenosine), EC 2.4.2.1
   Adenosine + Phosphate <-> Adenine + Alpha-D-Ribose 1-phosphate  (cytosol)
   Genes: WP_011274048.1

10. Adenine phosphoribosyltransferase, EC 2.4.2.8
   Adenine + 5-Phospho-alpha-D-ribose 1-diphosphate -> AMP + Diphosphate  (cytosol)
   Genes: CJEIK_RS05435

11. Purine-nucleoside phosphorylase (Xanthosine), EC 2.4.2.1
   Phosphate + Xanthosine <-> Alpha-D-Ribose 1-phosphate + Xanthine  (cytosol)
   Genes: WP_011274048.1

12. Adenylate kinase, EC 2.7.4.3
   AMP + ATP <-> 2 ADP  (cytosol)
   Genes: CJEIK_RS09630

13. Adentylate kinase (GTP), EC 2.7.4.4
   AMP + GTP <-> ADP + GDP  (cytosol)
   Genes: CJEIK_RS09630

14. Adenylate cyclase, EC 4.6.1.1
   ATP -> CAMP + Diphosphate  (cytosol)
   Genes: CJEIK_RS00240 or WP_011274236.1

15. 3',5'-cyclic-nucleotide phosphodiesterase, EC 3.1.4.53
   CAMP + H2O -> AMP + H+  (cytosol)

16. Ap4A synthetase, EC 2.7.7
   2 ATP + H+ -> P1,P4-Bis(5'-adenosyl) tetraphosphate + Diphosphate  (cytosol)
   Genes: WP_041626051.1

17. Ap4A hydrolase, EC 3.6.1.41
   P1,P4-Bis(5'-adenosyl) tetraphosphate + H2O -> 2 ADP + 2 H+  (cytosol)

18. ATP amine hydrolysis (spontaneous), EC 3.5.4.18
   ATP + H+ + H2O -> ITP + Ammonium  (cytosol)
   Genes: none (spontaneous)

19. Adentylate kinase (ITP)
   AMP + ITP <-> ADP + IDP  (cytosol)
   Genes: CJEIK_RS09630

20. Nucleoside-triphosphatase (ITP), EC 3.6.1.5
   H2O + ITP -> H+ + IDP + Phosphate  (cytosol)
   Genes: rsgA

21. Nucleoside triphosphate pyrophosphorylase (itp), EC 3.6.1.8
   H2O + ITP -> H+ + IMP + Diphosphate  (cytosol)
   Genes: WP_011273172.1

22. Cytosine deaminase, EC 3.5.4.1
   Cytosine + H+ + H2O -> Ammonium + Uracil  (cytosol)
   Genes: WP_011274295.1

23. Uracil phosphoribosyltransferase, EC 2.4.2.9
   5-Phospho-alpha-D-ribose 1-diphosphate + Uracil -> Diphosphate + UMP  (cytosol)
   Genes: WP_011273597.1 or WP_011274050.1

24. UMP kinase, EC 2.7.4.4
   ATP + UMP <-> ADP + UDP  (cytosol)
   Genes: pyrH or WP_011273469.1

25. Cytidylate kinase (CMP), EC 2.7.4.25
   ATP + CMP <-> ADP + CDP  (cytosol)
   Genes: WP_011273469.1

26. Nucleoside-diphosphate kinase (ATP:CDP), EC 2.7.4.6
   ATP + CDP <-> ADP + CTP  (cytosol)
   Genes: ndk

27. Nucleoside-triphosphatase (CTP), EC 3.6.1.5
   CTP + H2O -> CDP + H+ + Phosphate  (cytosol)
   Genes: rsgA

28. Ribonucleoside-diphosphate reductase (CDP), EC 1.17.4.1
   CDP + Reduced thioredoxin -> DCDP + H2O + Oxidized thioredoxin  (cytosol)
   Genes: WP_011274343.1 or (WP_011273155.1 and WP_011273157.1)

29. Cytidylate kinase (dCMP), EC 2.7.4.25
   ATP + DCMP <-> ADP + DCDP  (cytosol)
   Genes: WP_011273469.1

30. Nucleoside-diphosphate kinase (ATP:dCDP), EC 2.7.4.6
   ATP + DCDP <-> ADP + DCTP  (cytosol)
   Genes: ndk

31. DCTP deaminase, EC 3.5.4.13
   DCTP + H+ + H2O -> DUTP + Ammonium  (cytosol)
   Genes: dcd

32. DUTP diphosphatase, EC 3.6.1.23
   DUTP + H2O -> DUMP + H+ + Diphosphate  (cytosol)
   Genes: WP_011273638.1 or WP_011273916.1

33. Thymidylate synthase, EC 2.1.1.45
   DUMP + 5,10-Methylenetetrahydrofolate -> 7,8-Dihydrofolate + DTMP  (cytosol)
   Genes: thyX or WP_011273124.1 or WP_041626246.1

34. DTMP kinase, EC 2.7.4.9
   ATP + DTMP <-> ADP + DTDP  (cytosol)
   Genes: WP_011274020.1

35. Nucleoside-diphosphate kinase (ATP:dTDP), EC 2.7.4.6
   ATP + DTDP <-> ADP + DTTP  (cytosol)
   Genes: ndk

36. Nucleoside triphosphate pyrophosphorylase (dttp), EC 3.6.1.19
   DTTP + H2O -> DTMP + H+ + Diphosphate  (cytosol)
   Genes: WP_011273916.1

37. Nucleoside-diphosphate kinase (ATP:dUDP), EC 2.7.4.6
   ATP + DUDP <-> ADP + DUTP  (cytosol)
   Genes: ndk

38. Nucleoside triphosphate pyrophosphorylase (dctp), EC 3.6.1.65
   DCTP + H2O -> DCMP + H+ + Diphosphate  (cytosol)
   Genes: WP_011273735.1 or WP_011273916.1

39. Nucleoside triphosphate pyrophosphorylase (ctp), EC 3.6.1.8
   CTP + H2O -> CMP + H+ + Diphosphate  (cytosol)
   Genes: WP_011273735.1 or WP_011273916.1

40. Deoxyadenosine deaminase, EC 3.5.4.4
   Deoxyadenosine + H+ + H2O -> Deoxyinosine + Ammonium  (cytosol)

41. GTP diphosphohydrolase, EC 3.6.1.5
   GTP + 2 H2O -> GMP + 2 H+ + 2 Phosphate  (cytosol)
   Genes: WP_011273613.1

42. Guanylate kinase (GMP:ATP), EC 2.7.4.8
   ATP + GMP <-> ADP + GDP  (cytosol)
   Genes: WP_011273591.1

43. GTP amine hydrolysis (spontaneous)
   GTP + H+ + H2O -> Ammonium + XTP  (cytosol)
   Genes: none (spontaneous)

44. Nucleoside triphosphate pyrophosphorylase (xtp), EC 3.6.1.66
   H2O + XTP -> H+ + Diphosphate + Xanthosine 5'-phosphate  (cytosol)
   Genes: WP_011273172.1

45. 5'-nucleotidase (XMP), EC 3.1.3.5
   H2O + Xanthosine 5'-phosphate -> Phosphate + Xanthosine  (cytosol)

46. Nucleoside-diphosphate kinase (ATP:GDP), EC 2.7.4.6
   ATP + GDP <-> ADP + GTP  (cytosol)
   Genes: ndk

47. Nucleoside-diphosphate kinase (ATP:UDP), EC 2.7.4.6
   ATP + UDP <-> ADP + UTP  (cytosol)
   Genes: ndk

48. Nucleoside triphosphate pyrophosphorylase (utp), EC 3.6.1.8
   H2O + UTP -> H+ + Diphosphate + UMP  (cytosol)
   Genes: WP_011273916.1

49. Nicotinate-nucleotide adenylyltransferase, EC 2.7.7.18
   ATP + H+ + Nicotinate D-ribonucleotide <-> Deamino-NAD+ + Diphosphate  (cytosol)
   Genes: WP_080561498.1

50. Nucleoside-triphosphatase (GTP), EC 3.6.5.6
   GTP + H2O -> GDP + H+ + Phosphate  (cytosol)
   Genes: rsgA

51. Nucleoside triphosphate pyrophosphorylase (gtp), EC 3.6.1.8
   GTP + H2O -> GMP + H+ + Diphosphate  (cytosol)
   Genes: CJEIK_RS00095 or WP_011273916.1

52. Nucleoside triphosphate pyrophosphorylase (atp), EC 3.6.1.8
   ATP + H2O -> AMP + H+ + Diphosphate  (cytosol)
   Genes: WP_011273916.1

53. Nucleoside triphosphate tripolyhydrolase
   GTP + H2O -> Guanosine + Inorganic triphosphate  (cytosol)
   Genes: WP_011273260.1

54. Guanosine kinase, EC 2.7.1.73
   ATP + Guanosine -> ADP + GMP + H+  (cytosol)

55. Ribonucleoside-diphosphate reductase (ADP), EC 1.17.4.1
   ADP + Reduced thioredoxin -> DADP + H2O + Oxidized thioredoxin  (cytosol)
   Genes: WP_011274343.1

56. Deoxyadenylate kinase, EC 2.7.4.3
   ATP + DAMP <-> ADP + DADP  (cytosol)
   Genes: WP_011274339.1

57. Nucleoside-diphosphate kinase (ATP:dADP), EC 2.7.4.6
   ATP + DADP <-> ADP + DATP  (cytosol)
   Genes: ndk

58. Nucleoside triphosphate pyrophosphorylase (datp), EC 3.6.1.19
   DATP + H2O -> DAMP + H+ + Diphosphate  (cytosol)
   Genes: WP_011273916.1

59. Ribonucleoside-diphosphate reductase (GDP), EC 1.17.4.1
   GDP + Reduced thioredoxin -> DGDP + H2O + Oxidized thioredoxin  (cytosol)
   Genes: WP_011274343.1 or (WP_011273155.1 and WP_011273157.1)

60. Deoxyguanylate kinase (dGMP:ATP), EC 2.7.4.8
   ATP + DGMP <-> ADP + DGDP  (cytosol)
   Genes: WP_011273591.1

61. Nucleoside-diphosphate kinase (ATP:dGDP), EC 2.7.4.6
   ATP + DGDP <-> ADP + DGTP  (cytosol)
   Genes: ndk

62. Nucleoside triphosphate pyrophosphorylase (dgtp), EC 3.6.1.19
   DGTP + H2O -> DGMP + H+ + Diphosphate  (cytosol)
   Genes: CJEIK_RS00095 or WP_011273916.1

63. Nucleoside triphosphate tripolyhydrolase, EC 3.1.5.1
   DGTP + H2O -> Deoxyguanosine + Inorganic triphosphate  (cytosol)
   Genes: WP_011273260.1

64. Ribonucleoside-diphosphate reductase (UDP), EC 1.17.4.1
   Reduced thioredoxin + UDP -> DUDP + H2O + Oxidized thioredoxin  (cytosol)
   Genes: WP_011274343.1